One subsystem of The Consensus Genome-Scale Metabolic Model of Yeast (SandraCastilloPriego/CarveFungi), a genome-scale metabolic model of Saccharomyces cerevisiae S288C: 35 reactions and 46 genes.

1. mitochondrial alcohol dehydrogenase, EC 1.1.1.1
   acetaldehyde + H+ + NADH → ethanol + NAD  (mitochondrion)
   Genes: ADH4 or ADH3
   Evidence: PMID 12499363

2. aldehyde dehydrogenase (acetylaldehyde, NAD), EC 1.2.1.5
   acetaldehyde + H2O + NAD → acetate + 2 H+ + NADH  (mitochondrion)
   Genes: ALD4
   Evidence: PMID 15256563

3. D-fructose 1-phosphate D-glyceraldehyde-3-phosphate-lyase, EC 4.1.2.13
   D-fructose 1-phosphate ⇌ D-glyceraldehyde + dihydroxyacetone phosphate  (cytoplasm)
   Genes: FBA1

4. fructose-bisphosphate aldolase, EC 4.1.2.13
   D-fructose 1,6-bisphosphate ⇌ dihydroxyacetone phosphate + glyceraldehyde 3-phosphate  (cytoplasm)
   Genes: FBA1
   Evidence: PMID 8435847

5. sedoheptulose 1,7-bisphosphate D-glyceraldehyde-3-phosphate-lyase, EC 4.1.2.13
   sedoheptulose 1,7-bisphosphate ⇌ D-erythrose 4-phosphate + dihydroxyacetone phosphate  (cytoplasm)
   Genes: FBA1

6. triose-phosphate isomerase, EC 5.3.1.1
   dihydroxyacetone phosphate ⇌ glyceraldehyde 3-phosphate  (cytoplasm)
   Genes: TPI1
   Evidence: PMID 6759603

7. glyceraldehyde-3-phosphate dehydrogenase, EC 1.2.1.12
   glyceraldehyde 3-phosphate + NAD + phosphate ⇌ 1,3-bisphospho-D-glycerate + H+ + NADH  (cytoplasm)
   Genes: TDH3 or TDH1 or TDH2
   Evidence: PMID 3905788

8. diphosphoglyceromutase, EC 5.4.2.11
   1,3-bisphospho-D-glycerate ⇌ 2,3-bisphospho-D-glyceric acid + H+  (cytoplasm)
   Genes: GPM1
   Evidence: PMID 6313356

9. phosphoglycerate kinase, EC 2.7.2.3
   1,3-bisphospho-D-glycerate + ADP ⇌ 3-phosphonato-D-glycerate(3-) + ATP  (cytoplasm)
   Genes: PGK1
   Evidence: PMID 6347186

10. phosphoglycerate mutase, EC 5.4.2.11
   3-phosphonato-D-glycerate(3-) ⇌ 2-phospho-D-glyceric acid  (cytoplasm)
   Genes: YOR283W or GPM1
   Evidence: PMID 3033435

11. enolase, EC 4.2.1.11
   2-phospho-D-glyceric acid ⇌ H2O + phosphoenolpyruvate  (cytoplasm)
   Genes: ERR2 or ENO1 or ENO2 or ERR3 or ERR1
   Evidence: PMID 7520111

12. pyruvate kinase, EC 2.7.1.40
   ADP + H+ + phosphoenolpyruvate → ATP + pyruvate  (cytoplasm)
   Genes: CDC19 or PYK2
   Evidence: PMID 6185493

13. pyruvate decarboxylase, EC 4.1.1.-, 4.1.1.1, 4.1.1.43, 4.1.1.74
   H+ + pyruvate → acetaldehyde + CO2  (cytoplasm)
   Genes: PDC6 or PDC1 or PDC5

14. aldehyde dehydrogenase (acetaldehyde, NADP), EC 1.2.1.4
   acetaldehyde + H2O + NADP(+) → acetate + 2 H+ + NADPH  (cytoplasm)
   Genes: ALD6
   Evidence: PMID 15256563

15. pyruvate decarboxylase (acetoin-forming), EC 4.1.1.-, 4.1.1.1, 4.1.1.43, 4.1.1.74
   acetaldehyde + H+ + pyruvate → (R)-acetoin + CO2  (cytoplasm)
   Genes: PDC6 or PDC1 or PDC5
   Evidence: PMID 12902239

16. alcohol dehydrogenase, (acetaldehyde to ethanol), EC 1.1.1.1
   acetaldehyde + H+ + NADH → ethanol + NAD  (cytoplasm)
   Genes: ADH5 or ADH1
   Evidence: PMID 12499363

17. alcohol dehydrogenase (ethanol to acetaldehyde), EC 1.1.1.1
   ethanol + NAD → acetaldehyde + H+ + NADH  (cytoplasm)
   Genes: ADH2
   Evidence: PMID 12702265

18. acetaldehyde dehydrogenase, EC 1.2.1.3
   acetaldehyde + H2O + NAD → acetate + 2 H+ + NADH  (cytoplasm)
   Genes: HFD1 or ALD2 or ALD5 or ALD4
   Note: MetaNetX ID curated (PR #220) | KEGG ID curated (PR #220) | model.S(601,851) curated (PR #222)

19. hexokinase (D-fructose:ATP), EC 2.7.1.1
   ATP + D-fructose → ADP + D-fructose 6-phosphate + H+  (cytoplasm)
   Genes: NGK1 or HXK1 or HXK2

20. glucose-6-phosphate isomerase, EC 5.3.1.9
   D-glucose 6-phosphate ⇌ D-fructose 6-phosphate  (cytoplasm)
   Genes: PGI1
   Evidence: PMID 8435847
   Note: alternative MetaNetX ID MNXR130328 (PR #220)

21. phosphofructokinase, EC 2.7.1.11
   ATP + D-fructose 6-phosphate → ADP + D-fructose 1,6-bisphosphate + H+  (cytoplasm)
   Genes: PFK1 and PFK2
   Evidence: PMID 3007939

22. fructose-bisphosphatase, EC 3.1.3.11
   D-fructose 1,6-bisphosphate + H2O → D-fructose 6-phosphate + phosphate  (cytoplasm)
   Genes: FBP1
   Note: alternative MetaNetX ID MNXR144209 (PR #220)

23. hexokinase (D-glucose:ATP), EC 2.7.1.1, 2.7.1.2
   ATP + D-glucose → ADP + D-glucose 6-phosphate + H+  (cytoplasm)
   Genes: NGK1 or GLK1 or HXK1 or HXK2 or EMI2
   Evidence: PMID 6394965

24. hexokinase (D-mannose:ATP), EC 2.7.1.1
   ATP + D-mannose → ADP + D-mannose 6-phosphate + H+  (cytoplasm)
   Genes: NGK1 or HXK1 or HXK2

25. phosphoenolpyruvate carboxykinase, EC 4.1.1.49
   ATP + oxaloacetate → ADP + CO2 + phosphoenolpyruvate  (cytoplasm)
   Genes: PCK1

26. pyruvate dehydrogenase, EC 1.2.4.1, 1.8.1.4, 2.3.1.12
   CoA + NAD + pyruvate → acetyl-CoA + CO2 + NADH  (mitochondrion)
   Genes: PDB1 and PDA1 and LPD1 and PDX1 and LAT1
   Evidence: PMID 8433986

27. ATP:D-fructose 6-phosphotransferase, EC 2.7.1.1
   ATP + D-fructose → ADP + H+ + beta-D-Fructose 6-phosphate  (cytoplasm)
   Genes: NGK1
   Note: added after new annotation (PR #142)

28. ATP:alpha-D-glucose 6-phosphotransferase, EC 2.7.1.1
   ATP + alpha-D-Glucose → ADP + H+ + alpha-D-Glucose 6-phosphate  (cytoplasm)
   Genes: NGK1
   Note: added after new annotation (PR #142)

29. alpha-D-Glucose 6-phosphate ketol-isomerase, EC 5.1.3.15
   alpha-D-Glucose 6-phosphate ⇌ beta-D-Glucose 6-phosphate  (cytoplasm)
   Genes: YMR099C
   Note: added after new annotation (PR #142)

30. ATP:D-glucosamine 6-phosphotransferase, EC 2.7.1.1
   ATP + D-Glucosamine → ADP + alpha-D-glucosamine 6-phosphate + H+  (cytoplasm)
   Genes: NGK1
   Note: added after new annotation (PR #142)

31. ATP:D-fructose 6-phosphotransferase, EC 2.7.1.1
   ATP + beta-D-Fructose → ADP + H+ + beta-D-Fructose 6-phosphate  (cytoplasm)
   Genes: NGK1
   Note: added after new annotation (PR #142)

32. D-glucose 1-epimerase, EC 5.1.3.3
   alpha-D-Glucose ⇌ beta-D-Glucose  (cytoplasm)
   Genes: GAL10
   Note: New rxns from databases curation (PR #304)

33. ATP:beta-D-glucose 6-phosphotransferase, EC 2.7.1.1
   ATP + beta-D-Glucose → ADP + H+ + beta-D-Glucose 6-phosphate  (cytoplasm)
   Genes: NGK1
   Note: added after new annotation (PR #142)

34. phosphofructokinase (s7p), EC 2.7.1.11
   ATP + sedoheptulose 7-phosphate → ADP + H+ + sedoheptulose 1,7-bisphosphate  (cytoplasm)
   Genes: PFK1 and PFK2

35. sedoheptulose bisphosphatase, EC 3.1.3.37
   H2O + sedoheptulose 1,7-bisphosphate → phosphate + sedoheptulose 7-phosphate  (cytoplasm)
   Genes: SHB17
   Evidence: PMID 21663798, 22672422
   Note: model.S(610,855) curated (PR #222)

Genes: ADH2, ADH4, ADH3, ALD6, ALD4, FBA1, GPM1, ERR2, ENO1, ENO2, ERR3, ERR1, FBP1, PGI1, TDH3, TDH1, TDH2, NGK1, HXK1, HXK2, GLK1, EMI2, PCK1, PFK1, PFK2, PGK1, YOR283W, PDC6, PDC1, PDC5, PDB1, PDA1, LPD1, PDX1, LAT1, CDC19, PYK2, TPI1, ADH5, ADH1, HFD1, ALD2, ALD5, SHB17, YMR099C, GAL10

Subsystem: Glycolysis / gluconeogenesis